Phenylalanine, tyrosine and tryptophan biosynthesis in Myxococcus xanthus (strain DK 1622)
Subsystem of Path2Models BMID000000140860, a genome-scale metabolic model of Myxococcus xanthus (strain DK 1622). It holds 28 reactions and 43 genes.
The model assigns no subsystems; reactions are grouped by the KEGG pathway of their KEGG reaction, so a group may be only a fragment of its pathway. Arrows are two-way because the pipeline did not curate directions.

- H2O + D-glyceraldehyde 3-phosphate + L-tryptophan zwitterion <=> L-serine + (1S,2R)-1-C-(indol-3-yl)glycerol 3-phosphate(2-) in the intracellular. L-serine hydro-lyase [adding 1-C-(indol-3-yl)glycerol 3-phosphate; L-tryptophan and glyceraldehyde-3-phosphate-forming] (EC 4.2.1.20), encoded by trpB [MXAN_6065] or trpA [MXAN_6066] or MetaCyc_GIWU_6021_MONOMER or MetaCyc_GIWU_6022_MONOMER.
- indole + D-glyceraldehyde 3-phosphate <=> (1S,2R)-1-C-(indol-3-yl)glycerol 3-phosphate(2-) in the intracellular. (1S,2R)-1-C-(indol-3-yl)glycerol 3-phosphate D-glyceraldehyde-3-phosphate-lyase (EC 4.1.2.8, 4.2.1.20), encoded by trpA [MXAN_6066] or MetaCyc_GIWU_6021_MONOMER or MetaCyc_GIWU_6022_MONOMER.
- H(+) + 1-(2-carboxylatophenylamino)-1-deoxy-D-ribulose 5-phosphate(3-) <=> CO(2) + H2O + (1S,2R)-1-C-(indol-3-yl)glycerol 3-phosphate(2-) in the intracellular. 1-(2-Carboxyphenylamino)-1-deoxy-D-ribulose-5-phosphate carboxy-lyase(cyclizing) (EC 4.1.1.48), encoded by MXAN_RS29410 [MXAN_6063] or MetaCyc_GIWU_6019_MONOMER.
- H(+) + prephenate <=> CO(2) + H2O + keto-phenylpyruvate in the intracellular. prephenate hydro-lyase (decarboxylating; phenylpyruvate-forming) (EC 1.3.1.12, 4.2.1.51, 4.2.1.91), encoded by pheA [MXAN_3220] or MXAN_RS15600 [MXAN_3221] or MetaCyc_GIWU_3192_MONOMER.
- H(+) + L-arogenate(1-) <=> CO(2) + H2O + L-phenylalanine in the intracellular. L-arogenate hydro-lyase (decarboxylating; L-phenylalanine-forming) (EC 4.2.1.51, 4.2.1.91), encoded by pheA [MXAN_3220] or MXAN_RS15600 [MXAN_3221].
- prephenate + NAD(+) <=> NADH(2-) + CO(2) + 3-(4-hydroxyphenyl)pyruvate in the intracellular. Prephenate:NAD+ oxidoreductase(decarboxylating) (EC 1.3.1.12, 1.3.1.43, 1.3.1.52), encoded by MXAN_RS28305 [MXAN_5840] or MetaCyc_GIWU_5797_MONOMER.
- 2-oxoglutarate + L-tyrosine zwitterion <=> 3-(4-hydroxyphenyl)pyruvate + L-glutamate in the intracellular. L-tyrosine:2-oxoglutarate aminotransferase (EC 2.6.1.1, 2.6.1.5, 2.6.1.57, 2.6.1.9), encoded by MXAN_RS02570 [MXAN_0531] or MXAN_RS16395 [MXAN_3386] or hisC [MXAN_4038] or MXAN_RS20530 [MXAN_4228].
- CO(2) + 3-(4-hydroxyphenyl)pyruvate + NADPH <=> NADP(+) + prephenate in the intracellular. Prephenate:NADP+ oxidoreductase(decarboxylating) (EC 1.3.1.13, 1.3.1.43), encoded by MXAN_RS28305 [MXAN_5840].
- H(+) + NADPH + 3-Dehydroshikimate <=> NADP(+) + shikimate in the intracellular. Shikimate:NADP+ 3-oxidoreductase (EC 1.1.1.25, 1.1.1.282), encoded by MetaCyc_GIWU_3492_MONOMER.
- H(+) + 3-phosphoshikimate + ADP <=> ATP + shikimate in the intracellular. ATP:shikimate 3-phosphotransferase (EC 2.7.1.71), encoded by MXAN_RS17075 [MXAN_3524] or MetaCyc_GIWU_3493_MONOMER.
- chorismate(2-) <=> prephenate in the intracellular. Chorismate pyruvatemutase (EC 5.4.99.5), encoded by MXAN_RS15600 [MXAN_3221] or MetaCyc_GIWU_3193_MONOMER.
- H(+) + H2O + dioxygen + L-tyrosine zwitterion <=> H(+) + NH4(+) + 3-(4-hydroxyphenyl)pyruvate + hydrogen peroxide in the intracellular. L-Tyrosine:oxygen oxidoreductase (deaminating) (EC 1.4.3.2), encoded by MXAN_RS02570 [MXAN_0531] or MXAN_RS16395 [MXAN_3386] or hisC [MXAN_4038] or MXAN_RS20530 [MXAN_4228].
- pyruvate + L-tyrosine zwitterion <=> 3-(4-hydroxyphenyl)pyruvate + L-alanine zwitterion in the intracellular. L-tyrosine:pyruvate aminotransferase (EC 2.6.1.58), encoded by MXAN_RS02570 [MXAN_0531] or MXAN_RS16395 [MXAN_3386] or hisC [MXAN_4038] or MXAN_RS20530 [MXAN_4228].
- pyruvate + L-phenylalanine <=> keto-phenylpyruvate + L-alanine zwitterion in the intracellular. L-phenylalanine:pyruvate aminotransferase (EC 2.6.1.58), encoded by MXAN_RS02570 [MXAN_0531] or MXAN_RS16395 [MXAN_3386] or hisC [MXAN_4038] or MXAN_RS20530 [MXAN_4228].
- 2-oxoglutarate + L-phenylalanine <=> keto-phenylpyruvate + L-glutamate in the intracellular. L-Phenylalanine:2-oxoglutarate aminotransferase (EC 2.6.1.1, 2.6.1.24, 2.6.1.42, 2.6.1.5, 2.6.1.57, 2.6.1.58, 2.6.1.60, 2.6.1.7, 2.6.1.9), encoded by hisC [MXAN_4038] or MXAN_RS20530 [MXAN_4228] or MXAN_RS02570 [MXAN_0531] or MXAN_RS16395 [MXAN_3386] or MetaCyc_GIWU_3356_MONOMER.
- H(+) + anthranilate + pyruvate + L-glutamate <=> chorismate(2-) + L-glutamine zwitterion in the intracellular. Chorismate pyruvate-lyase (amino-accepting) (EC 4.1.3.27), encoded by MXAN_RS29450 [MXAN_6071] or MXAN_RS29455 [MXAN_6072] or MetaCyc_GIWU_6028_MONOMER.
- chorismate(2-) + phosphate <=> 5-O-(1-carboxylatovinyl)-3-phosphonatoshikimate in the intracellular. 5-O-(1-Carboxyvinyl)-3-phosphoshikimate phosphate-lyase (chorismate-forming) (EC 4.2.3.5), encoded by aroC [MXAN_3522] or MetaCyc_GIWU_3491_MONOMER.
- 3-phosphoshikimate + phosphoenolpyruvate <=> 5-O-(1-carboxylatovinyl)-3-phosphonatoshikimate + phosphate in the intracellular. Phosphoenolpyruvate:3-phosphoshikimate 5-O-(1-carboxyvinyl)-transferase (EC 2.5.1.19), encoded by MXAN_RS17055 [MXAN_3520] or MetaCyc_GIWU_3489_MONOMER.
- H(+) + anthranilate + H2O + pyruvate <=> NH4(+) + chorismate(2-) in the intracellular. chorismate pyruvate-lyase (amino-accepting; anthranilate-forming) (EC 4.1.3.27), encoded by MXAN_RS29450 [MXAN_6071] or MXAN_RS29455 [MXAN_6072].
- H2O + NAD(+) + L-phenylalanine <=> H(+) + NADH(2-) + NH4(+) + keto-phenylpyruvate in the intracellular. L-phenylalanine:NAD+ oxidoreductase (deaminating) (EC 1.4.1.20, 1.4.1.9), encoded by MXAN_RS02570 [MXAN_0531] or MXAN_RS16395 [MXAN_3386] or hisC [MXAN_4038] or MXAN_RS20530 [MXAN_4228].
- H2O + dioxygen + L-phenylalanine <=> NH4(+) + keto-phenylpyruvate + hydrogen peroxide in the intracellular. L-Phenylalanine:oxygen oxidoreductase (deaminating) (EC 1.4.3.2), encoded by MXAN_RS02570 [MXAN_0531] or MXAN_RS16395 [MXAN_3386] or hisC [MXAN_4038] or MXAN_RS20530 [MXAN_4228].
- 5,6,7,8-tetrahydrobiopterin + dioxygen + L-phenylalanine <=> H2O + D-erythro-7,8-dihydrobiopterin + L-tyrosine zwitterion in the intracellular. L-Phenylalanine,tetrahydrobiopterin:oxygen oxidoreductase (4-hydroxylating) (EC 1.14.16.1), encoded by MXAN_RS24915 [MXAN_5127].
- H2O + L-tryptophan zwitterion <=> indole + L-serine in the intracellular. L-serine hydro-lyase (adding indole; L-tryptophan-forming) (EC 4.2.1.122, 4.2.1.20), encoded by trpB [MXAN_6065] or trpA [MXAN_6066] or MetaCyc_GIWU_6021_MONOMER or MetaCyc_GIWU_6022_MONOMER.
- H2O + D-erythrose 4-phosphate(2-) + phosphoenolpyruvate <=> 7-phospho-2-dehydro-3-deoxy-D-arabino-heptonate + phosphate in the intracellular. Phosphoenolpyruvate:D-erythrose-4-phosphate C-(1-carboxyvinyl)transferase (phosphate hydrolysing, 2-carboxy-2-oxoethyl-forming) (EC 2.5.1.54, 4.1.2.15), encoded by MXAN_RS15590 [MXAN_3219] or aroF [MXAN_3526] or MXAN_RS17670 [MXAN_3642] or aroF [MXAN_6061] or MetaCyc_GIWU_3191_MONOMER or MetaCyc_GIWU_3495_MONOMER or MetaCyc_GIWU_3611_MONOMER or MetaCyc_GIWU_6017_MONOMER.
- (-)-3-dehydroquinate + phosphate <=> 7-phospho-2-dehydro-3-deoxy-D-arabino-heptonate in the intracellular. 2-Dehydro-3-deoxy-D-arabino-heptonate 7-phosphate phosphate-lyase (cyclyzing) (EC 4.2.3.4, 4.6.1.3), encoded by MXAN_RS17060 [MXAN_3521] or MetaCyc_GIWU_3490_MONOMER.
- anthranilate + 5-phosphoribosyl diphosphate <=> diphosphate(3-) + N-(5-phosphonato-beta-D-ribosyl)anthranilate in the intracellular. N-(5-Phospho-D-ribosyl)anthranilate:pyrophosphate phosphoribosyl-transferase (EC 2.4.2.18), encoded by trpD [MXAN_6062] or MetaCyc_GIWU_6018_MONOMER.
- N-(5-phosphonato-beta-D-ribosyl)anthranilate <=> 1-(2-carboxylatophenylamino)-1-deoxy-D-ribulose 5-phosphate(3-) in the intracellular. N-(5-Phospho-beta-D-ribosyl)anthranilate ketol-isomerase (EC 5.3.1.24), encoded by MXAN_RS29415 [MXAN_6064] or MetaCyc_GIWU_6020_MONOMER.
- H2O + 3-Dehydroshikimate <=> (-)-3-dehydroquinate in the intracellular. 3-Dehydroquinate hydro-lyase (EC 4.2.1.10), encoded by MXAN_RS06790 [MXAN_1400] or MetaCyc_GIWU_1387_MONOMER.